KBase model GCF_000025185.1: Arginine and proline metabolism
Organism: Pirellula staleyi DSM 6068
22 reactions and 17 genes.
The model file names no subsystems; reactions are grouped by the subsystem or pathway that their identifiers have in BiGG, VMH, KEGG or MetaCyc, so a group may be only a fragment of its pathway.

1. trans-4-Hydroxy-L-proline 2-epimerase (rxn02360_c0), EC 5.1.1.8
   trans-4-Hydroxy-L-proline <=> cis-4-Hydroxy-D-proline  (cytosol)
   Genes: PSTA_RS25455

2. 1-Pyrroline-4-hydroxy-2-carboxylate aminohydrolase (decyclizing) (rxn01635_c0), EC 3.5.4.22
   NH3 + 2,5-Dioxopentanoate => H2O + H+ + 1-Pyrroline-4-hydroxy-2-carboxylate  (cytosol)
   Genes: PSTA_RS25460

3. Proline dehydrogenase (rxn09188_c0), EC 1.5.99.8
   FAD + L-Proline <=> FADH2 + 1-Pyrroline-5-carboxylate  (cytosol)
   Genes: PSTA_RS04290

4. L-Proline:NADP+ 5-oxidoreductase (rxn00931_c0), EC 1.5.1.2
   NADP + L-Proline <=> NADPH + 2 H+ + 1-Pyrroline-5-carboxylate  (cytosol)
   Genes: PSTA_RS15420

5. L-Proline:NAD+ 5-oxidoreductase (rxn00929_c0), EC 1.5.1.2
   NAD + L-Proline <=> NADH + 2 H+ + 1-Pyrroline-5-carboxylate  (cytosol)
   Genes: PSTA_RS15420

6. N2-Acetyl-L-ornithine:2-oxoglutarate aminotransferase (rxn01637_c0), EC 2.6.1.11
   2-Oxoglutarate + N-Acetylornithine <=> L-Glutamate + 2-Acetamido-5-oxopentanoate  (cytosol)
   Genes: PSTA_RS13180

7. ATP:L-glutamate 5-phosphotransferase (rxn00179_c0), EC 2.7.2.11
   ATP + L-Glutamate <=> ADP + L-Glutamyl 5-phosphate  (cytosol)
   Genes: PSTA_RS02545

8. L-glutamate-5-semialdehyde:NADP+ 5-oxidoreductase (phosphorylating) (rxn02373_c0), EC 1.2.1.41
   NADPH + H+ + L-Glutamyl 5-phosphate => NADP + Phosphate + L-Glutamate5-semialdehyde  (cytosol)
   Genes: PSTA_RS18590

9. L-glutamate 5-semialdehyde dehydratase (spontaneous) (rxn02374_c0)
   L-Glutamate5-semialdehyde => H2O + H+ + 1-Pyrroline-5-carboxylate  (cytosol)

10. L-Glutamate 5-semialdehyde:NAD+ oxidoreductase (rxn00183_c0), EC 1.2.1.88, 1.5.1.12
   H2O + NAD + L-Glutamate5-semialdehyde => NADH + L-Glutamate + 2 H+  (cytosol)
   Genes: PSTA_RS04290

11. Acetyl-CoA:L-glutamate N-acetyltransferase (rxn00192_c0), EC 2.3.1.1
   Acetyl-CoA + L-Glutamate => CoA + H+ + N-Acetyl-L-glutamate  (cytosol)
   Genes: PSTA_RS15580

12. N2-Acetyl-L-ornithine:L-glutamate N-acetyltransferase (rxn01636_c0), EC 2.3.1.35
   L-Glutamate + N-Acetylornithine <=> Ornithine + N-Acetyl-L-glutamate  (cytosol)
   Genes: PSTA_RS15580

13. N2-Acetyl-L-ornithine amidohydrolase (rxn00469_c0), EC 3.5.1.14, 3.5.1.16
   H2O + N-Acetylornithine <=> Acetate + Ornithine  (cytosol)
   Genes: PSTA_RS08800

14. Carbamoyl-phosphate:L-ornithine carbamoyltransferase (rxn01019_c0), EC 2.1.3.3
   Ornithine + Carbamoylphosphate => Phosphate + H+ + Citrulline  (cytosol)
   Genes: PSTA_RS13185

15. L-ornithine carboxy-lyase (putrescine-forming) (rxn00470_c0), EC 4.1.1.17
   Ornithine + H+ => CO2 + Putrescine  (cytosol)

16. ATP:N-acetyl-L-glutamate 5-phosphotransferase (rxn01917_c0), EC 2.7.2.8
   ATP + N-Acetyl-L-glutamate <=> ADP + n-acetylglutamyl-phosphate  (cytosol)
   Genes: PSTA_RS13175

17. N-acetyl-L-glutamate-5-semialdehyde:NADP+ 5-oxidoreductase (phosphrylating) (rxn02465_c0), EC 1.2.1.38
   NADPH + H+ + n-acetylglutamyl-phosphate => NADP + Phosphate + 2-Acetamido-5-oxopentanoate  (cytosol)
   Genes: PSTA_RS15575

18. L-arginine carboxy-lyase (agmatine-forming) (rxn00405_c0), EC 4.1.1.19
   L-Arginine + H+ => CO2 + Agmatine  (cytosol)
   Genes: PSTA_RS09090

19. Agmatine iminohydrolase (rxn01029_c0), EC 3.5.3.12
   H2O + Agmatine => NH3 + N-Carbamoylputrescine  (cytosol)
   Genes: PSTA_RS12160

20. trans-4-Hydroxy-L-proline:(acceptor) oxidoreductase (rxn02359_c0), EC 1.5.-.-
   FAD + trans-4-Hydroxy-L-proline <=> FADH2 + 3-Hydroxy-L-1-pyrroline-5-carboxylate  (cytosol)
   Genes: PSTA_RS04290

21. 4-Aminobutyraldehyde:NAD+ oxidoreductase (rxn01459_c0), EC 1.2.1.3
   H2O + NADP + 4-Aminobutanal => NADPH + 2 H+ + GABA  (cytosol)
   Genes: PSTA_RS10100 and PSTA_RS11780 and PSTA_RS22120

22. 4-aminobutanal:NAD+ 1-oxidoreductase (rxn01851_c0), EC 1.2.1.-, 1.2.1.19, 1.2.1.3
   H2O + NAD + 4-Aminobutanal => NADH + 2 H+ + GABA  (cytosol)
   Genes: PSTA_RS10100 and PSTA_RS11780 and PSTA_RS22120

Genes: PSTA_RS25455, PSTA_RS02545, PSTA_RS15580, PSTA_RS25460, PSTA_RS04290, PSTA_RS13180, PSTA_RS09090, PSTA_RS13175, PSTA_RS15420, PSTA_RS08800, PSTA_RS10100, PSTA_RS11780, PSTA_RS22120, PSTA_RS18590, PSTA_RS15575, PSTA_RS12160, PSTA_RS13185